De Novo Triacylglycerol Biosynthesis TG(18:3(6Z,9Z,12Z)/20:2(11Z,14Z)/22:5(4Z,7Z,10Z,13Z,16Z)) (SMP0033337, PW034239)

Organism: Homo sapiens
Category: Metabolite Pathway / Metabolic

Description:
A triglyceride (TG, triacylglycerol, TAG, or triacylglyceride) is an ester derived from glycerol and three fatty acids. Triglycerides are the main constituents of body fat in humans and other animals, as well as vegetable fat. They are also present in the blood to enable the bidirectional transference of adipose fat and blood glucose from the liver, and are a major component of human skin oils. (Wikipedia) De novo biosynthesis of triglycerides is also known as the phosphatidic acid pathway, and it is mainly associated with the liver and adipose tissue. All membrane-localized enzymes are coloured dark green in the image. First, dihydroxyacetone phosphate (or glycerone phosphate) from glycolysis is used by the cytosolic enzyme glycerol-3-phosphate dehydrogenase [NAD(+)] to synthesize sn-glycerol 3-phosphate. Second, the mitochondrial outer membrane enzyme glycerol-3-phosphate acyltransferase esterifies an acyl-group to the sn-1 position of sn-glycerol 3-phosphate to form 1-acyl-sn-glycerol 3-phosphate (lysophosphatidic acid or LPA). The next three steps are localized to the endoplasmic reticulum membrane. The enzyme 1-acyl-sn-glycerol-3-phosphate acyltransferase converts LPA into phosphatidic acid (1,2-diacyl-sn-glycerol 3-phosphate) by esterifying an acyl-group to the sn-2 position of the glycerol backbone. Next, magnesium-dependent phosphatidate phosphatase catalyzes the conversion of phosphatidic acid into diacylglycerol. Last, the enzyme diacylglycerol O-acyltransferase synthesizes triacylglycerol from diacylglycerol and a fatty acyl-CoA.

Reactions:
1. NADH + Dihydroxyacetone phosphate + Hydrogen Ion => NAD + Glycerol 3-phosphate; catalyst: Glycerol-3-phosphate dehydrogenase [NAD(+)], cytoplasmic (GPD1)
2. gamma-Linolenoyl-CoA + Glycerol 3-phosphate => Coenzyme A + LPA(18:3(6Z,9Z,12Z)/0:0); catalyst: Glycerol-3-phosphate acyltransferase 1, mitochondrial (GPAM)
3. LPA(18:3(6Z,9Z,12Z)/0:0) + Eicosadienoyl-CoA => Coenzyme A + PA(18:3(6Z,9Z,12Z)/20:2(11Z,14Z)); catalyst: 1-acyl-sn-glycerol-3-phosphate acyltransferase alpha (AGPAT1)
4. PA(18:3(6Z,9Z,12Z)/20:2(11Z,14Z)) + Water => DG(18:3(6Z,9Z,12Z)/20:2(11Z,14Z)/0:0) + Phosphate; catalyst: Phosphatidate phosphatase LPIN1 (LPIN1)
5. DG(18:3(6Z,9Z,12Z)/20:2(11Z,14Z)/0:0) + Osbondoyl-CoA => Coenzyme A + TG(18:3(6Z,9Z,12Z)/20:2(11Z,14Z)/22:5(4Z,7Z,10Z,13Z,16Z)); catalyst: Diacylglycerol O-acyltransferase 1 (DGAT1)

Linked pathways:
Glycolysis via Dihydroxyacetone phosphate

Proteins:
Glycerol-3-phosphate acyltransferase 1, mitochondrial (GPAM, Q9HCL2); Glycerol-3-phosphate dehydrogenase [NAD(+)], cytoplasmic (GPD1, P21695); 1-acyl-sn-glycerol-3-phosphate acyltransferase alpha (AGPAT1, Q99943); Diacylglycerol O-acyltransferase 1 (DGAT1, O75907); Phosphatidate phosphatase LPIN1 (LPIN1, Q14693)

Metabolites:
Coenzyme A; DG(18:3(6Z,9Z,12Z)/20:2(11Z,14Z)/0:0); Dihydroxyacetone phosphate; Eicosadienoyl-CoA; Glycerol 3-phosphate; Hydrogen Ion; LPA(18:3(6Z,9Z,12Z)/0:0); NAD; NADH; Osbondoyl-CoA; PA(18:3(6Z,9Z,12Z)/20:2(11Z,14Z)); Phosphate; TG(18:3(6Z,9Z,12Z)/20:2(11Z,14Z)/22:5(4Z,7Z,10Z,13Z,16Z)); Water; gamma-Linolenoyl-CoA

References:
PMID 18238778, PMID 21873652, PMID 16214399, PMID 8944226, PMID 24549054, PMID 7772607, PMID 14702039, PMID 17974005